blankName (saracardoso/Metabolic_Models): Isolated
Organism: Homo sapiens
21 reactions and 474 genes.

1. MAR08643, EC 3.1.1.1, 3.1.1.84, 3.1.1.56
   cocaine + H2O => benzoate + ecgonine-methyl ester + H+  (cytosol)
   Genes: CES5A or CES3 or CES2 or CES1
   KEGG R06728; MetaNetX MNXR110488

2. MAR08645, EC 3.1.1.84
   cocaine + H2O => benzoate + ecgonine-methyl ester + H+  (endoplasmic reticulum)
   Genes: CES2
   KEGG R06728; MetaNetX MNXR96850 Closed in the default model.

3. MAR09465, EC 3.2.1.10
   H2O + isomaltose => 2 glucose  (extracellular)
   Genes: SI
   Evidence: PMID 17194452
   KEGG R01718; MetaNetX MNXR101625, MNXR107140 Closed in the default model.

4. MAR09474, EC 2.1.1.6
   hippurate + SAM => H+ + O-methylhippurate + SAH  (cytosol)
   Genes: COMT or LRRC51 or TOMT
   Evidence: PMID 4436409
   MetaNetX MNXR103614 Closed in the default model.

5. MAR09483, EC 3.4.21.59
   2 H2O + kinetensin => kinetensin 1-3 + kinetensin 4-8 + leucine  (extracellular)
   Genes: TPSD1 or TPSAB1 or TPSB2
   Evidence: PMID 1800960 Closed in the default model.

6. MAR09801, EC 2.7.1.81
   GTP + L-hydroxylysine <=> GDP + 5-Phosphonooxy-L-lysine  (cytosol)
   Genes: HYKK
   KEGG R03378; MetaNetX MNXR100675

7. MAR09807, EC 4.2.3.134
   H2O + 5-Phosphonooxy-L-lysine => 2-aminoadipate 6-semialdehyde + H+ + NH3 + Pi  (cytosol)
   Genes: PHYKPL
   KEGG R10270; MetaNetX MNXR95619

8. MAR09556, EC 3.2.1.23
   H2O + lactose-6-phosphate => lactose + Pi  (extracellular)
   Genes: LCT and GLB1L and GLB1 and TMPPE
   Evidence: PMID 3109378
   KEGG R01679; MetaNetX MNXR105332 Closed in the default model.

9. MAR09561
   H2O + retinyl palmitate => H+ + palmitate + retinol  (extracellular)
   Genes: CLPS
   Evidence: PMID 10769148, 8017323
   KEGG R02368; MetaNetX MNXR125123

10. MAR09571, EC 2.3.2.2
   gamma-glutamyl-beta-cyanoalanine + H2O => glutamate + H+ + L-3-cyanoalanine  (extracellular)
   Genes: GGT5 or GGT1 or GGTLC2 or GGT7 or GGT2P or GGT6 or GGTLC3
   Evidence: PMID 1968061
   KEGG R03970; MetaNetX MNXR105361 Closed in the default model.

11. MAR09572, EC 2.3.2.2
   glutamate + 2 H+ + L-3-cyanoalanine => CO2 + gamma-glutamyl-3-aminopropiononitrile + H2O  (extracellular)
   Genes: GGT5 or GGT1 or GGTLC2 or GGT7 or GGT2P or GGT6 or GGTLC3
   Evidence: PMID 1968061
   KEGG R03971; MetaNetX MNXR105362, MNXR108560 Closed in the default model.

12. Formation of Alanylalanine, EC 6.3.2.4
   ATP + 2 D-alanine => ADP + H+ + Pi + D-alanyl-D-alanine  (cytosol)
   Rhea 11225, 11224; KEGG R01150; MetaNetX MNXR95678 Closed in the default model.

13. Hydrolysis of Alanylalanine
   H2O + D-alanyl-D-alanine => 2 alanine  (cytosol)
   Genes: CNDP2 or CNDP1
   Evidence: PMID 6993048, 4652039, 4919261, 20178671, 12473676
   MetaNetX MNXR95674 Closed in the default model.

14. MAR09488, EC 2.7.11.19
   2 [phosphorylase B] + 4 ATP => [phosphorylase A] + 4 ADP  (cytosol)
   Genes: (PHKA1 and PHKB and PHKG1) or PHKA2 or CALM2 or PHKG2 or CALM3 or CALM1
   KEGG R00076; MetaNetX MNXR106377 Closed in the default model.

15. MAR09489, EC 3.1.3.17
   [phosphorylase A] + 4 H2O => 2 [phosphorylase B] + 4 H+ + 4 Pi  (cytosol)
   KEGG R00077; MetaNetX MNXR106378 Closed in the default model.

16. MAR09493, EC 2.7.11.18
   MAM00190c + ATP => [myosin light chain]-phosphate + ADP  (cytosol)
   Genes: MYLK or MYLK2 or OBSL1 or MYLK3 or MYLK4
   KEGG R03150; MetaNetX MNXR107985 Closed in the default model.

17. MAR09494, EC 3.1.3.53
   [myosin light chain]-phosphate + H2O => MAM00190c + H+ + Pi  (cytosol)
   KEGG R03151; MetaNetX MNXR107986 Closed in the default model.

18. MAR09516, EC 3.1.3.43
   [pyruvate dehydrogenase (acetyl transferring)]-phosphate + H2O => [pyruvate dehydrogenase (acetyl transferring)] + Pi  (cytosol)
   Genes: PDP1 or PDP2
   KEGG R03450; MetaNetX MNXR108180 Closed in the default model.

19. MAR09517, EC 2.7.11.2
   [pyruvate dehydrogenase (acetyl transferring)] + ATP => [pyruvate dehydrogenase (acetyl transferring)]-phosphate + ADP + H+  (cytosol)
   Genes: PDK4 or PDK2 or PDK3 or PDK1
   KEGG R03449; MetaNetX MNXR108179 Closed in the default model.

20. MAR09577, EC 2.7.11.1, 2.7.11.8, 2.7.11.9, 2.7.11.10, 2.7.11.11, 2.7.11.12, 2.7.11.13, 2.7.11.17, 2.7.11.21, 2.7.11.22, 2.7.11.24, 2.7.11.25, 2.7.11.30, 2.7.12.1, 2.7.12.2
   [protein] + ATP => ADP + phosphoprotein  (cytosol)
   Genes: (TGFBR1 and TGFBR2) or (IKBKB and CHUK) or (TRPM7 and TRPM6) or (CSNK2A2 and CSNK2A1) or (CDK8 and CDK19) or (RAF1 and BRAF) or CAMKK1 or PRKAR2B or MAP3K14 or MAP3K9 or CDKL3 or MARK4 or CDKL5 or CAMK1G or CDK11A or DYRK4 or MAP4K3 or MAP4K5 or CLK1 or PRKCH or VRK2 or MAP2K3 or DAPK2 or TRIO or MAPK9 or EIF2AK2 or CDK14 or CAMK2B or RIOK2 or CDK17 or WNK1 or HIPK2 or PKN2 or MAP2K4 or SLK or PRKCQ or CDK13 or PRKCZ or ROCK1 or MAST4 or MAPK6 or TESK2 or CSNK2A2 or CAMK2A or MAP4K4 or RPS6KA2 or MYO3B or PRKACA or RPS6KA6 or SPEG or MARK2 or STK10 or MAP3K13 or NUAK1 or MARK3 or MAP2K7 or PAK3 or ARAF or MKNK1 or MOK or STK17B or ULK2 or MAP3K4 or MAST2 or EIF2AK1 or NLK or AURKA or MAPKAPK5 or IRAK3 or MAP3K20 or MAP3K1 or MYO3A or SRPK1 or CDC7 or MAST3 or MKNK2 or MAPK1 or CDKL1 or VRK1 or RPS6KA5 or SGK2 or STK4 or CSNK2A1 or PAK5 or RIOK3 or PIM2 or CDK16 or STK24 or MAPK3 or SGK3 or RIPK2 or STK3 or MAP4K1 or DMPK or VRK3 or AURKC or DYRK1B or AKT2 or PRKD2 or MAST1 or CDK6 or PRKAG2 or LIMK1 or TESK1 or MAPK8 or BMPR1A or MAP3K8 or RPS6KB1 or PRKAR1A or MAP2K6 or MAPK10 or HIPK3 or CAMKK2 or MAK or MAPK14 or STK38 or CILK1 or PRP4K or TTK or CERT1 or CLK4 or CSNK1A1 or PRKAR2A or NEK11 or MAPKAPK3 or ACVR2B or NEK4 or ACVR1 or STK16 or PASK or STK25 or PRKD3 or AAK1 or MARK1 or AKT3 or CDK18 or NEK2 or RPS6KA1 or STK11 or SGK1 or NEK6 or NEK9 or MASTL or ACVR2A or CIT or PKN1 or CDK2 or ACVR1C or RIOK1 or GTF2F1 or STK35 or WNK4 or PRKCG or MAP2K2 or DYRK2 or PKMYT1 or EIF2AK4 or RIPK3 or PRKCSH or STK33 or PAK4 or MAP3K10 or PNCK or LATS1 or PRKAB2 or PRKAA1 or DSTYK or DCLK1 or CSNK1G2 or CDK7 or IRAK2 or CAMK1 or ROCK2 or ERN2 or STK26 or TAOK3 or SRPK2 or MAP3K7 or AMHR2 or CDK4 or ACVR1B or NEK3 or RPS6KC1 or CDK9 or PIM1 or RIPK1 or NEK1 or MAP2K5 or PAK6 or CDK15 or PRKG2 or BMPR1B or BMP2K or CDKL2 or ACVRL1 or MAP3K12 or TSSK4 or ULK3 or PDPK1 or MINK1 or CSNK1D or MAPK4 or HUNK or AKT1 or PLK4 or MAP3K6 or PRKACB or DYRK3 or MAP3K21 or CDC42BPA or CAMK2D or PLK2 or MYLK4 or TLK2 or CASK or TAF1 or PSKH2 or CAMK2G or PAK1 or ATM or CHEK1 or TAOK2 or LATS2 or CSNK1G3 or NEK7 or UHMK1 or CAMK4 or STK32B or PRKCA or LRRK1 or TNIK or TTN or CDK20 or MAPK13 or BUB1B or SMG1 or DYRK1A or PINK1 or PSKH1 or KALRN or PKN3 or BRSK1 or TAOK1 or SIK3 or NEK8 or RPS6KA4 or PRKAA2 or TSSK3 or MAPKAPK2 or HIPK1 or STK36 or NUAK2 or PRKCI or SNRK or PRKCD or STK17A or CDK5 or FASTK or PRKACG or WNK2 or MELK or STK32C or ILK or WEE1 or MAPK7 or PRKCB or PLK1 or CDK12 or DAPK3 or ULK4 or MAP4K2 or PBK or MLKL or MAP2K1 or CSNK1G1 or STK32A or BUB1 or MAP3K2 or SIK2 or CDK1 or DCLK2 or PRKCE or CDC42BPG or EIF2AK3 or TP53RK or MOS or OXSR1 or MAP3K11 or PLK3 or BRSK2 or ATR or RPS6KB2 or CLK2 or ULK1 or RPS6KA3 or TSSK6 or ERN1 or GAK or AURKB or CLK3 or CSNK1A1L or PAK2 or MAP3K15 or MAPK15 or LMTK1 or LIMK2 or CAMK1D or RIPK4 or TBK1 or CHEK2 or PRKX or IRAK1 or PRKD1 or SRPK3 or CDK10 or MAPK11 or PRKG1 or BCR or MAPK12 or PRKAR1B or SBK1 or LRRK2 or STK31 or PIK3R4 or WNK3 or DAPK1 or NEK5 or MAP3K5 or IRAK4 or PIM3 or TLK1 or STK39 or CDC42BPB or MAP3K3 or BMPR2 or WHR1 or CSNK2B or CDKL4 or TSSK2 or STK38L or TSSK1B or CSNK1E or WEE2 or CDK11B or CDK3 or PRKDC or IKBKE
   KEGG R00162; MetaNetX MNXR106414 Closed in the default model.

21. MAR09578, EC 3.1.3.16
   H2O + phosphoprotein => [protein] + H+ + Pi  (cytosol)
   Genes: (PPP3CA and PPP3R1) or (PPP2R1A and PPP2CA) or (PPP2CB and PPP2R1A and PPP2R2A) or PPP5C or PHLPP2 or CTDP1 or PPP2R3A or PPP2R2C or DUSP13B or DUSP12 or PHLPP1 or SSH1 or PPEF1 or PPM1F or CDKN3 or PPM1A or PPP3CB or DUSP3 or PTPMT1 or DUSP16 or EPM2A or DUSP22 or PPM1G or PPP6C or PPP1R3C or DUSP1 or DUSP4 or PPP3CC or RPAP2 or STYXL1 or DUSP9 or PPP1R1B or ILKAP or DUSP26 or PPP1R1A or PPP2R1B or PPM1B or DUSP5 or DUSP6 or SSH2 or DUSP10 or DUSP11 or CTDSP1 or CTDSPL or DUSP15 or PPP4C or PPP1R3A or PPEF2 or PPP2R2B or DUSP2 or DUSP23 or SSU72 or DUSP19 or PPM1K or DUSP7 or PPM1M or UBLCP1 or DUSP18 or PPP2R3B or PPM1D or PPP1CA or SSH3 or PPM1E or CTDSP2 or PPP1R2 or DUSP8 or PPP1CC or PPP3R2 or DUSP28 or DUSP29 or DUSP21 or STYXL2 or PPP1CB or PGAM5 or DUSP14
   KEGG R00164; MetaNetX MNXR106415 Closed in the default model.